One subsystem of AGORA2 Staphylococcus aureus PPUKM 775 2009, a genome-scale metabolic model of Staphylococcus aureus PPUKM 775 2009, version 2.01: 7 reactions and 5 genes.

1. 5-aminosalicylic acid acetylation
   5-Aminosalicylic Acid (Mesalamine) [extracellular space] + Acetyl-CoA [cytosol] => N-Acetyl-5-Aminosalicylic Acid [extracellular space] + CoA [cytosol]
   Genes: 1235278.3.2896_49.peg or 1235278.3.2897_49.peg

2. Glycerone Phosphate Phosphohydrolase (Fostamatinib)
   O2 [extracellular space] + R788 (Fostamatinib) [extracellular space] => CO2 [extracellular space] + H+ [cytosol] + phosphate [cytosol] + R406 [extracellular space]
   Genes: 1235278.3.2825.peg

3. Chloramphenicol Microbiota nitroreduction
   Chloramphenicol + H+ + NADPH <=> H2O + NADP+ + Nitrosochloramphenicol  (cytosol)
   Genes: 1235278.3.2696.peg

4. Clonazepam Microbiota nitroreduction
   Clonazepam + 3 H+ + 3 NADPH <=> 7-Aminoclonazepam + 2 H2O + 3 NADP+  (cytosol)
   Genes: 1235278.3.2696.peg

5. Cytidine Deaminase (Gemcitabine)
   Gemcitabine + H2O + H+ => 2,2-Difluorodeoxyuridine + Ammonium  (cytosol)
   Genes: 1235278.3.1556.peg

6. 5-aminosalicylic acid acetylation
   Acetyl-CoA [cytosol] + Isoniazid [extracellular space] <=> N-Acetylisoniazid [extracellular space] + CoA [cytosol]
   Genes: 1235278.3.2896_49.peg or 1235278.3.2897_49.peg

7. Nitrazepam Microbiota nitroreduction
   3 H+ + 3 NADPH + Nitrazepam, Benzalin, Neozepam <=> 7-Amino Nitrozepam + 2 H2O + 3 NADP+  (cytosol)
   Genes: 1235278.3.2696.peg

Genes: 1235278.3.2896_49.peg, 1235278.3.2897_49.peg, 1235278.3.2825.peg, 1235278.3.2696.peg, 1235278.3.1556.peg

Subsystem: Drug metabolism